483.52 (emmamglass/PATHGENN): Starch and sucrose metabolism
Organism: Neisseria cinerea
3 reactions and 3 genes.
The model file names no subsystems; reactions are grouped by the subsystem or pathway that their identifiers have in BiGG, VMH, KEGG or MetaCyc, so a group may be only a fragment of its pathway.
The model names genes by KEGG entries, such as laci:CW733_16145. These are probably homologs, not this organism's own genes.

- Maltose + H2O <=> 2 ALPHA-D-GLUCOSE in the cytosol. maltose glucohydrolase (EC 3.2.1.20), encoded by laci:CW733_16145 or dco:SAMEA4475696_1400.
- H2O + Sucrose <=> FRUCTOSE + ALPHA-D-GLUCOSE in the cytosol. R06088 (EC 3.2.1.20, 3.2.1.26, 3.2.1.48), encoded by laci:CW733_16145 or dco:SAMEA4475696_1400.
- UDPglucuronate <=> UDPgalacturonate in the cytosol. UDP glucuronic epimerase (EC 5.1.3.6), encoded by deo:CAY53_10930.

Genes: laci:CW733_16145, dco:SAMEA4475696_1400, deo:CAY53_10930